B_producta (DriesClose/Validation-PaRMMoSaHN): L-tryptophan degradation V (side chain pathway)
Organism: an organism or community that the file does not name
46 reactions and 10 genes.

1. Ethanol:NAD+ oxidoreductase (rxn00543_c0), EC 1.1.1.1
   NAD + Ethanol <-> H+ + NADH + Acetaldehyde  (cytosol)
   Genes: OCPOBL_15640

2. Acetaldehyde:NAD+ oxidoreductase (rxn00506_c0), EC 1.2.1.3, 1.1.1.70
   H2O + NAD + Acetaldehyde -> 2 H+ + NADH + Acetate  (cytosol)
   Genes: OCPOBL_10960 or OCPOBL_13455

3. Acetaldehyde:NADP+ oxidoreductase (rxn00507_c0), EC 1.2.1.5
   H2O + NADP + Acetaldehyde -> 2 H+ + NADPH + Acetate  (cytosol)
   Genes: OCPOBL_13455

4. 3-aminopropanal:NAD+ oxidoreductase (rxn00653_c0), EC 1.2.1.3, 1.1.1.70
   2 H+ + NADH + beta-Alanine <-> H2O + NAD + 3-Aminopropanal  (cytosol)
   Genes: OCPOBL_10960 or OCPOBL_13455

5. Glycerol:NAD+ oxidoreductase (rxn00763_c0), EC 1.1.1.1
   NAD + Glycerol <-> H+ + NADH + D-Glyceraldehyde  (cytosol)
   Genes: OCPOBL_05505 or OCPOBL_15640 or OCPOBL_23490

6. Retinol:NAD+ oxidoreductase (rxn01530_c0), EC 1.1.1.1
   NAD + Retinol <-> H+ + NADH + Retinal  (cytosol)
   Genes: OCPOBL_15640

7. Propane-1,3-diol:NAD+ 1-oxidoreductase (rxn01710_c0), EC 1.1.1.1
   H+ + NADH + Propanal <-> NAD + Optal  (cytosol)
   Genes: OCPOBL_06500 or OCPOBL_08295 or OCPOBL_14770 or OCPOBL_15640 or OCPOBL_18875 or OCPOBL_27465

8. Phenylethylalcohol:NAD+ oxidoreductase (rxn01902_c0), EC 1.1.1.1
   NAD + 2-phenylethanol <-> H+ + NADH + alpha-Tolualdehyde  (cytosol)
   Genes: OCPOBL_15640

9. Phenylacetaldehyde:NAD+ oxidoreductase (rxn01840_c0), EC 1.2.1.39
   H2O + NAD + alpha-Tolualdehyde <-> H+ + NADH + PACT  (cytosol)
   Genes: OCPOBL_13455

10. Aldehyde:NADP+ oxidoreductase (rxn01841_c0), EC 1.2.1.5
   H2O + NADP + alpha-Tolualdehyde <-> H+ + NADPH + PACT  (cytosol)
   Genes: OCPOBL_13455

11. 3,4-Dihydroxyphenylacetaldehyde:NAD+ oxidoreductase (rxn02364_c0), EC 1.2.1.3, 1.1.1.70
   H2O + NAD + Protocatechuatealdehyde <-> 2 H+ + NADH + Homoprotocatechuate  (cytosol)
   Genes: OCPOBL_10960 or OCPOBL_13455

12. 3,4-Dihydroxyphenylacetaldehyde:NADP+ oxidoreductase (rxn02365_c0), EC 1.2.1.5
   H2O + NADP + Protocatechuatealdehyde <-> 2 H+ + NADPH + Homoprotocatechuate  (cytosol)
   Genes: OCPOBL_13455

13. 4-Hydroxyphenylethanol:NAD+ oxidoreductase (rxn02996_c0), EC 1.1.1.1
   NAD + Tyrosol <-> H+ + NADH + 4-Hydroxyphenylacetaldehyde  (cytosol)
   Genes: OCPOBL_15640

14. 4-Hydroxyphenylacetaldehyde:NAD+ oxidoreductase (rxn01943_c0), EC 1.2.1.29
   H2O + NAD + 4-Hydroxyphenylacetaldehyde <-> 2 H+ + NADH + 4-Hydroxyphenylacetate  (cytosol)
   Genes: OCPOBL_13455

15. 4-Hydroxyphenylacetaldehyde:NADP+ oxidoreductase (rxn01944_c0), EC 1.2.1.5
   H2O + NADP + 4-Hydroxyphenylacetaldehyde <-> 2 H+ + NADPH + 4-Hydroxyphenylacetate  (cytosol)
   Genes: OCPOBL_13455

16. rxn03282 (rxn03282_c0), EC 1.1.1.1
   NAD + 5beta-Cholestane-3alpha,7alpha,26-triol <-> H+ + NADH + 3alpha,7alpha-Dihydroxy-5beta-cholestan-26-al  (cytosol)
   Genes: OCPOBL_15640

17. 3,4-Dihydroxyphenylethyleneglycol:NAD+ oxidoreductase (rxn03333_c0), EC 1.1.1.1
   NAD + 3,4-Dihydroxyphenylethyleneglycol <-> H+ + NADH + 3,4-Dihydroxymandelaldehyde  (cytosol)
   Genes: OCPOBL_15640

18. 3,4-Dihydroxymandelaldehyde:NAD+ oxidoreductase (rxn03335_c0), EC 1.2.1.3, 1.1.1.70
   H2O + NAD + 3,4-Dihydroxymandelaldehyde <-> 2 H+ + NADH + Dihydroxymandelic acid  (cytosol)
   Genes: OCPOBL_10960 or OCPOBL_13455

19. 3,4-Dihydroxymandelaldehyde:NADP+ oxidoreductase (rxn03336_c0), EC 1.2.1.5
   H2O + NADP + 3,4-Dihydroxymandelaldehyde <-> 2 H+ + NADPH + Dihydroxymandelic acid  (cytosol)
   Genes: OCPOBL_13455

20. 3-Methoxy-4-hydroxyphenylacetaldehyde:NAD+ oxidoreductase (rxn03340_c0), EC 1.2.1.5
   H2O + NAD + 3-Methoxy-4-hydroxyphenylacetaldehyde <-> 2 H+ + NADH + Homovanillate  (cytosol)
   Genes: OCPOBL_13455

21. 3-Methoxy-4-hydroxyphenylacetaldehyde:NADP+ oxidoreductase (rxn03341_c0), EC 1.2.1.5
   H2O + NADP + 3-Methoxy-4-hydroxyphenylacetaldehyde <-> 2 H+ + NADPH + Homovanillate  (cytosol)
   Genes: OCPOBL_13455

22. 3-Methoxy-4-hydroxyphenylglycolaldehyde:NAD+ oxidoreductase (rxn03343_c0), EC 1.2.1.3, 1.1.1.70
   H2O + NAD + 3-Methoxy-4-hydroxyphenylglycolaldehyde <-> 2 H+ + NADH + Vanillylmandelic acid  (cytosol)
   Genes: OCPOBL_10960 or OCPOBL_13455

23. 3-Methoxy-4-hydroxyphenylglycolaldehyde:NADP+ oxidoreductase (rxn03344_c0), EC 1.2.1.5
   H2O + NADP + 3-Methoxy-4-hydroxyphenylglycolaldehyde <-> 2 H+ + NADPH + Vanillylmandelic acid  (cytosol)
   Genes: OCPOBL_13455

24. 3-Methylimidazole acetaldehyde:NAD+ oxidoreductase (rxn03400_c0), EC 1.2.1.5
   H2O + NAD + Methylimidazoleacetaldehyde <-> 2 H+ + NADH + Methylimidazoleacetate  (cytosol)
   Genes: OCPOBL_13455

25. 3-Methylbutanol:NAD(P) oxidoreductase (rxn03955_c0), EC 1.1.1.1
   NAD + Isoamyl alcohol <-> H+ + NADH + 3-Methylbutanal  (cytosol)
   Genes: OCPOBL_15640

26. 1-hydroxymethylnaphthalene:NAD+ oxidoreductase (rxn04726_c0), EC 1.1.1.1
   NAD + 1-Naphthalenemethanol <-> H+ + NADH + 1-Naphthaldehyde  (cytosol)
   Genes: OCPOBL_15640

27. (2-naphthyl)methanol:NAD+ oxidoreductase (rxn04736_c0), EC 1.1.1.1
   NAD + (2-Naphthyl)methanol <-> H+ + NADH + 2-Naphthaldehyde  (cytosol)
   Genes: OCPOBL_15640

28. Chloral:NAD(P)+ oxidoreductase (rxn04907_c0), EC 1.2.1.5
   NAD + Chloral hydrate -> 2 H+ + NADH + Trichloroacetate  (cytosol)
   Genes: OCPOBL_13455

29. Trichloroethanol:NAD+ oxidoreductase (rxn04908_c0), EC 1.1.1.1
   H+ + NADH + Chloral hydrate -> H2O + NAD + Trichloroethanol  (cytosol)
   Genes: OCPOBL_15640

30. aldehyde dehydrogenase [NAD(P)+] (rxn08111_c0), EC 1.2.1.5
   H2O + NAD + Butanal -> 2 H+ + NADH + Butyrate  (cytosol)
   Genes: OCPOBL_13455

31. aldehyde dehydrogenase (indole-3-acetaldehyde, NADP), mitochondrial (rxn09882_c0), EC 1.2.1.5
   H2O + NADP + Indoleacetaldehyde <-> 2 H+ + NADPH + Indoleacetate  (cytosol)
   Genes: OCPOBL_13455

32. aldehyde dehydrogenase [NAD(P)+] (rxn09956_c0), EC 1.2.1.5
   H2O + NAD + Decanal <-> 2 H+ + NADH + Decanoate  (cytosol)
   Genes: OCPOBL_13455

33. aldehyde dehydrogenase [NAD(P)+] (rxn09958_c0), EC 1.2.1.5
   H2O + NAD + Dodecanal <-> 2 H+ + NADH + ddca  (cytosol)
   Genes: OCPOBL_13455

34. aldehyde dehydrogenase [NAD(P)+] (rxn09960_c0), EC 1.2.1.5
   H2O + NAD + tetradecanal <-> 2 H+ + NADH + Myristic acid  (cytosol)
   Genes: OCPOBL_13455

35. aldehyde dehydrogenase [NAD(P)+] (rxn09972_c0), EC 1.2.1.5
   H2O + NAD + pentanal <-> 2 H+ + NADH + Valerate  (cytosol)
   Genes: OCPOBL_13455

36. aldehyde dehydrogenase [NAD(P)+] (rxn09973_c0), EC 1.2.1.5
   H2O + NAD + hexanal <-> 2 H+ + NADH + Hexanoate  (cytosol)
   Genes: OCPOBL_13455

37. aldehyde dehydrogenase [NAD(P)+] (rxn09974_c0), EC 1.2.1.5
   H2O + NAD + Heptanal <-> 2 H+ + NADH + HPA  (cytosol)
   Genes: OCPOBL_13455

38. aldehyde dehydrogenase [NAD(P)+] (rxn09977_c0), EC 1.2.1.5
   H2O + NAD + nonanal <-> 2 H+ + NADH + Nonanoate  (cytosol)
   Genes: OCPOBL_13455

39. alcophosphamide:NAD+ oxidoreductase (rxn11809_c0), EC 1.1.1.1
   H+ + NADH + Aldophosphamide <-> NAD + Alcophosphamide  (cytosol)
   Genes: OCPOBL_15640

40. carboxyphosphamide:NAD+ oxidoreductase (rxn11810_c0), EC 1.2.1.5
   H2O + NAD + Aldophosphamide <-> 2 H+ + NADH + Carboxyphosphamide  (cytosol)
   Genes: OCPOBL_13455

41. carboxyphosphamide:NADP+ oxidoreductase (rxn11811_c0), EC 1.2.1.5
   H2O + NADP + Aldophosphamide <-> 2 H+ + NADPH + Carboxyphosphamide  (cytosol)
   Genes: OCPOBL_13455

42. 2-phenyl-1,3-propanediol monocarbamate:NAD+ oxidoreductase (rxn11834_c0), EC 1.1.1.1
   NAD + 2-Phenyl-1,3-propanediol monocarbamate <-> H+ + NADH + 3-Carbamoyl-2-phenylpropionaldehyde  (cytosol)
   Genes: OCPOBL_15640

43. 3-carbamoyl-2-phenylpropionaldehyde:NAD+ oxidoreductase (rxn11835_c0), EC 1.2.1.5
   H2O + NAD + 3-Carbamoyl-2-phenylpropionaldehyde <-> 2 H+ + NADH + 3-Carbamoyl-2-phenylpropionic acid  (cytosol)
   Genes: OCPOBL_13455

44. 4-hydroxy-5-phenyltetrahydro-1,3-oxazin-2-one:NAD+ oxidoreductase (rxn11838_c0), EC 1.1.1.1
   NAD + 4-Hydroxy-5-phenyltetrahydro-1,3-oxazin-2-one <-> H+ + NADH + 5-Phenyl-1,3-oxazinane-2,4-dione  (cytosol)
   Genes: OCPOBL_15640

45. trans-3-Chloro-2-propene-1-ol:NAD+ oxidoreductase (rxn14054_c0), EC 1.1.1.1
   NAD + trans-3-Chloro-2-propene-1-ol <-> H+ + NADH + 3-Chloroallyl aldehyde  (cytosol)
   Genes: OCPOBL_15640

46. cis-3-Chloro-2-propene-1-ol:NAD+ oxidoreductase (rxn14089_c0), EC 1.1.1.1
   NAD + cis-3-Chloro-2-propene-1-ol <-> H+ + NADH + cis-3-Chloroallyl aldehyde  (cytosol)
   Genes: OCPOBL_15640